A KEGG organism pathway
Organism: Escherichia coli KO11FL (Prokaryotes > Bacteria > Enterobacteria > Escherichia)
The steps and any description are KEGG's general ones. This genome's genes are matched to them by orthology.

## Reaction sequence 1
1. L-Glutamate => L-Glutamyl-tRNA(Glu). tRNA(Glu) + L-Glutamate + ATP <=> L-Glutamyl-tRNA(Glu) + Diphosphate + AMP (R05578, EC 6.1.1.17). Catalysed by glutamyl-tRNA synthetase: gltX (KO11_10780).
2. L-Glutamyl-tRNA(Glu) => (S)-4-Amino-5-oxopentanoate. L-Glutamyl-tRNA(Glu) + NADPH + H+ <=> (S)-4-Amino-5-oxopentanoate + tRNA(Glu) + NADP+ (R04109, EC 1.2.1.70). Catalysed by glutamyl-tRNA reductase: hemA (KO11_16770).
3. (S)-4-Amino-5-oxopentanoate => 5-Aminolevulinate. 5-Aminolevulinate <=> (S)-4-Amino-5-oxopentanoate (R02272, EC 5.4.3.8). Catalysed by glutamate-1-semialdehyde 2,1-aminomutase: hemL (KO11_00750).
4. 5-Aminolevulinate => Porphobilinogen. 2 5-Aminolevulinate <=> Porphobilinogen + 2 H2O (R00036, EC 4.2.1.24). Catalysed by porphobilinogen synthase: hemB (KO11_21750).
5. Porphobilinogen => Hydroxymethylbilane. 4 Porphobilinogen + H2O <=> Hydroxymethylbilane + 4 Ammonia (R00084, EC 2.5.1.61). Catalysed by hydroxymethylbilane synthase: hemC (KO11_04020).
6. Hydroxymethylbilane => Uroporphyrinogen III. Hydroxymethylbilane <=> Uroporphyrinogen III + H2O (R03165, EC 4.2.1.75). Catalysed by uroporphyrinogen-III synthase: hemD (KO11_04015).
7. Uroporphyrinogen III => Coproporphyrinogen III. Uroporphyrinogen III <=> Coproporphyrinogen III + 4 CO2 (R03197, EC 4.1.1.37). Catalysed by uroporphyrinogen decarboxylase: hemE (KO11_02385).
8. Coproporphyrinogen III => Protoporphyrinogen IX. Coproporphyrinogen III + Oxygen <=> Protoporphyrinogen IX + 2 CO2 + 2 H2O (R03220, EC 1.3.3.3). Catalysed by coproporphyrinogen III oxidase: hemF (KO11_10635). Alternatively: Coproporphyrinogen III + 2 S-Adenosyl-L-methionine <=> Protoporphyrinogen IX + 2 CO2 + 2 L-Methionine + 2 5'-Deoxyadenosine (R06895, EC 1.3.98.3). Catalysed by oxygen-independent coproporphyrinogen III oxidase: hemN (KO11_04330).
9. Protoporphyrinogen IX => Protoporphyrin. Protoporphyrinogen IX + 3 Quinone <=> Protoporphyrin + 3 Hydroquinone (R09489, EC 1.3.5.3). Catalysed by menaquinone-dependent protoporphyrinogen oxidase: hemG (KO11_04260).
10. Protoporphyrin => Heme. Protoporphyrin + Fe2+ <=> Heme + 2 H+ (R00310, EC 4.98.1.1). Catalysed by protoporphyrin/coproporphyrin ferrochelatase: hemH (KO11_21205).

## Reaction sequence 2
1. L-Glutamyl-tRNA(Glu) => (S)-4-Amino-5-oxopentanoate. Reaction R04109 (hemA), as in step 2 of reaction sequence 1.
2. (S)-4-Amino-5-oxopentanoate => 5-Aminolevulinate. Reaction R02272 (hemL), as in step 3 of reaction sequence 1.
3. 5-Aminolevulinate => Porphobilinogen. Reaction R00036 (hemB), as in step 4 of reaction sequence 1.
4. Porphobilinogen => Hydroxymethylbilane. Reaction R00084 (hemC), as in step 5 of reaction sequence 1.
5. Hydroxymethylbilane => Uroporphyrinogen III. Reaction R03165 (hemD), as in step 6 of reaction sequence 1.
6. Uroporphyrinogen III => Precorrin 2. 2 S-Adenosyl-L-methionine + Uroporphyrinogen III <=> 2 S-Adenosyl-L-homocysteine + Precorrin 2 (R03194, EC 2.1.1.107). Catalysed by uroporphyrin-III C-methyltransferase / precorrin-2 dehydrogenase / sirohydrochlorin ferrochelatase: cysG (KO11_05955); uroporphyrin-III C-methyltransferase: hemX (KO11_04010).
7. Precorrin 2 => Sirohydrochlorin. Precorrin 2 + NAD+ <=> Sirohydrochlorin + NADH + H+ (R03947, EC 1.3.1.76). Catalysed by uroporphyrin-III C-methyltransferase / precorrin-2 dehydrogenase / sirohydrochlorin ferrochelatase: cysG.
8. Sirohydrochlorin => Siroheme. Siroheme + 2 H+ <=> Fe2+ + Sirohydrochlorin (R02864, EC 4.99.1.4). Catalysed by uroporphyrin-III C-methyltransferase / precorrin-2 dehydrogenase / sirohydrochlorin ferrochelatase: cysG.

## Reaction sequence 3 (genes listed for only part of it)
1. Cob(II)yrinate a,c diamide => Adenosyl cobyrinate a,c diamide. 2 ATP + 2 Cob(II)yrinate a,c diamide + [Reduced NADPH---hemoprotein reductase] <=> 2 Triphosphate + 2 Adenosyl cobyrinate a,c diamide + [Oxidized NADPH---hemoprotein reductase] (R12184, EC 2.5.1.17). Catalysed by cob(I)alamin adenosyltransferase: btuR (KO11_16485).
2. Adenosyl cobyrinate a,c diamide => Adenosyl cobyrinate hexaamide. Reaction R05225. No gene is listed for this step.
3. Adenosyl cobyrinate hexaamide => Adenosyl cobinamide. Reaction R07302. No gene is listed for this step.
4. Adenosyl cobinamide => Adenosyl cobinamide phosphate. Adenosyl cobinamide + ATP <=> Adenosyl cobinamide phosphate + ADP (R05221, EC 2.7.1.156). Catalysed by adenosylcobinamide kinase / adenosylcobinamide-phosphate guanylyltransferase: cobU (KO11_12770). Alternatively: Adenosyl cobinamide + GTP <=> Adenosyl cobinamide phosphate + GDP (R06558, EC 2.7.1.156). Catalysed by adenosylcobinamide kinase / adenosylcobinamide-phosphate guanylyltransferase: cobU.
5. Adenosyl cobinamide phosphate => Adenosine-GDP-cobinamide. Adenosyl cobinamide phosphate + GTP <=> Adenosine-GDP-cobinamide + Diphosphate (R05222, EC 2.7.7.62). Catalysed by adenosylcobinamide kinase / adenosylcobinamide-phosphate guanylyltransferase: cobU.
6. New starting compound: Dimethylbenzimidazole => N1-(5-Phospho-alpha-D-ribosyl)-5,6-dimethylbenzimidazole. Nicotinate D-ribonucleotide + Dimethylbenzimidazole <=> Nicotinate + N1-(5-Phospho-alpha-D-ribosyl)-5,6-dimethylbenzimidazole + H+ (R04148, EC 2.4.2.21). Catalysed by nicotinate-nucleotide--dimethylbenzimidazole phosphoribosyltransferase: cobT (KO11_12780).
7. N1-(5-Phospho-alpha-D-ribosyl)-5,6-dimethylbenzimidazole => alpha-Ribazole. N1-(5-Phospho-alpha-D-ribosyl)-5,6-dimethylbenzimidazole + H2O <=> alpha-Ribazole + Orthophosphate (R04594, EC 3.1.3.73). Catalysed by alpha-ribazole phosphatase: cobC (KO11_20480).
8. Adenosine-GDP-cobinamide + alpha-Ribazole => Cobamide coenzyme. Cobamide coenzyme + GMP <=> Adenosine-GDP-cobinamide + alpha-Ribazole (R05223, EC 2.7.8.26). Catalysed by adenosylcobinamide-GDP ribazoletransferase: cobS (KO11_12775).

## Further reactions
* Coproporphyrin III => Fe-coproporphyrin III. Fe-coproporphyrin III + 2 H+ <=> Coproporphyrin III + Fe2+ (R11329, EC 4.99.1.9). Catalysed by protoporphyrin/coproporphyrin ferrochelatase: hemH.
* Cob(I)yrinate a,c diamide => Adenosyl cobyrinate a,c diamide. Cob(I)yrinate a,c diamide + ATP <=> Adenosyl cobyrinate a,c diamide + Triphosphate (R05220, EC 2.5.1.17). Catalysed by cob(I)alamin adenosyltransferase: btuR.
* Uroporphyrinogen I => Coproporphyrinogen I. Uroporphyrinogen I <=> Coproporphyrinogen I + 4 CO2 (R04972, EC 4.1.1.37). Catalysed by uroporphyrinogen decarboxylase: hemE.
* Fe2+ => Fe3+. Oxygen + 4 Fe2+ + 4 H+ <=> 4 Fe3+ + 2 H2O (R00078, EC 1.16.3.1). Catalysed by bacterioferritin: bfr (KO11_06115).
* Bilirubin beta-diglucuronide => D-Urobilinogen. Bilirubin beta-diglucuronide + 2 H2O + 3 Reduced acceptor <=> D-Urobilinogen + 2 D-Glucuronate + 3 Acceptor (R04979, EC 3.2.1.31). Catalysed by beta-glucuronidase: uidA (KO11_14665).
* Heme => Heme O. Heme + H2O + trans,trans-Farnesyl diphosphate <=> Heme O + Diphosphate (R07411, EC 2.5.1.141). Catalysed by heme o synthase: cyoE (KO11_21445).
* Cob(I)alamin => Cobamide coenzyme. ATP + Cob(I)alamin <=> Triphosphate + Cobamide coenzyme (R01492, EC 2.5.1.154, 2.5.1.17). Catalysed by ethanolamine utilization cobalamin adenosyltransferase: eutT (KO11_10565); cob(I)alamin adenosyltransferase: btuR.
* Cobinamide => Adenosyl cobinamide. ATP + Cobinamide <=> Triphosphate + Adenosyl cobinamide (R07268, EC 2.5.1.17). Catalysed by cob(I)alamin adenosyltransferase: btuR.

The pathway described above: Porphyrin metabolism - Escherichia coli KO11FL
KEGG pathway ekf00860
Class: Metabolism > Metabolism of cofactors and vitamins

## Modules complete in this genome
* Heme biosynthesis, plants and bacteria, glutamate => heme (M00121)
* Siroheme biosynthesis, glutamyl-tRNA => siroheme (M00846)
